AGORA2 Salmonella enterica subsp enterica serovar Hadar str RI 05P066: Transport, periplasmatic (part 2 of 2)
Organism: Salmonella enterica subsp enterica serovar Hadar str RI 05P066
429 reactions.

214. Glycyl-L-aspartate diffusion extracellular to periplasm (GLYASPtex)
   Glycyl-L-aspartate [extracellular space] <=> Glycyl-L-aspartate [periplasm]

215. Glycyl-L-aspartate transport via ABC system, periplasmatic (GLYASPabcpp)
   ATP [cytosol] + Glycyl-L-aspartate [periplasm] + H2O [cytosol] => ADP [cytosol] + Glycyl-L-aspartate [cytosol] + H+ [cytosol] + phosphate [cytosol]

216. glycine betaine diffusion extracellular to periplasm (GLYBtex)
   glycine betaine [extracellular space] <=> glycine betaine [periplasm]

217. Glycine betaine transport via ABC system, periplasmatic (GLYBabcpp)
   ATP [cytosol] + glycine betaine [periplasm] + H2O [cytosol] => ADP [cytosol] + glycine betaine [cytosol] + H+ [cytosol] + phosphate [cytosol]

218. Glycerol 3-phosphate diffusion extracellular to periplasm (GLYC3Ptex)
   Glycerol 3-phosphate [extracellular space] <=> Glycerol 3-phosphate [periplasm]

219. sn-Glycerol 3-phosphate transport via ABC system, periplasmatic (GLYC3Pabcpp), EC 3.6.3.20
   ATP [cytosol] + Glycerol 3-phosphate [periplasm] + H2O [cytosol] => ADP [cytosol] + Glycerol 3-phosphate [cytosol] + H+ [cytosol] + phosphate [cytosol]

220. glycerol-3-phosphate transport in via proton symport irreversible, periplasmatic (GLYC3Ptipp)
   Glycerol 3-phosphate [periplasm] + H+ [periplasm] => Glycerol 3-phosphate [cytosol] + H+ [cytosol]

221. Gly-Cys diffusion extracellular to periplasm (GLYCYStex)
   Gly-Cys [extracellular space] <=> Gly-Cys [periplasm]

222. Gly-Cys ABC transporter, periplasmatic (GLYCYSabcpp)
   ATP [cytosol] + Gly-Cys [periplasm] + H2O [cytosol] => ADP [cytosol] + Gly-Cys [cytosol] + H+ [cytosol] + phosphate [cytosol]

223. Glycerol diffusion extracellular to periplasm (GLYCtex)
   Glycerol [extracellular space] <=> Glycerol [periplasm]

224. Glycerol Transport via Channel, periplasmatic (GLYCtpp)
   Glycerol [cytosol] <=> Glycerol [periplasm]

225. Glycyl-L-glutamine diffusion extracellular to periplasm (GLYGLNtex)
   Glycyl-L-glutamine [extracellular space] <=> Glycyl-L-glutamine [periplasm]

226. Glycyl-L-glutamine transport via ABC system, periplasmatic (GLYGLNabcpp)
   ATP [cytosol] + Glycyl-L-glutamine [periplasm] + H2O [cytosol] => ADP [cytosol] + Glycyl-L-glutamine [cytosol] + H+ [cytosol] + phosphate [cytosol]

227. Glycyl-L-glutamate diffusion extracellular to periplasm (GLYGLUtex)
   Glycyl-L-glutamate [extracellular space] <=> Glycyl-L-glutamate [periplasm]

228. Glycyl-L-glutamate transport via ABC system, periplasmatic (GLYGLUabcpp)
   ATP [cytosol] + Glycyl-L-glutamate [periplasm] + H2O [cytosol] => ADP [cytosol] + Glycyl-L-glutamate [cytosol] + H+ [cytosol] + phosphate [cytosol]

229. Glycylleucine diffusion extracellular to periplasm (GLYLEUtex)
   Glycylleucine [extracellular space] <=> Glycylleucine [periplasm]

230. Transport of Glycylleucine by the Apical Pept1 Amino Acid Transporters, periplasmatic (GLYLEUPEPT1tcpp)
   Glycylleucine [periplasm] + H+ [periplasm] => Glycylleucine [cytosol] + H+ [cytosol]

231. Glycyl-L-methionine diffusion extracellular to periplasm (GLYMETtex)
   Glycyl-L-methionine [extracellular space] <=> Glycyl-L-methionine [periplasm]

232. Glycyl-L-methionine transport via ABC system, periplasmatic (GLYMETabcpp)
   ATP [cytosol] + Glycyl-L-methionine [periplasm] + H2O [cytosol] => ADP [cytosol] + Glycyl-L-methionine [cytosol] + H+ [cytosol] + phosphate [cytosol]

233. Glycylphenylalanine diffusion extracellular to periplasm (GLYPHEtex)
   Glycylphenylalanine [extracellular space] <=> Glycylphenylalanine [periplasm]

234. Glycyl-L-phenylalanine transport via ABC system, periplasmatic (GLYPHEabcpp)
   ATP [cytosol] + Glycylphenylalanine [periplasm] + H2O [cytosol] => ADP [cytosol] + Glycylphenylalanine [cytosol] + H+ [cytosol] + phosphate [cytosol]

235. Glycylproline diffusion extracellular to periplasm (GLYPROtex)
   Glycylproline [extracellular space] <=> Glycylproline [periplasm]

236. Glycyl-L-proline transport via ABC system, periplasmatic (GLYPROabcpp)
   ATP [cytosol] + Glycylproline [periplasm] + H2O [cytosol] => ADP [cytosol] + Glycylproline [cytosol] + H+ [cytosol] + phosphate [cytosol]

237. Glycyl-L-tyrosine diffusion extracellular to periplasm (GLYTYRtex)
   Glycyl-L-tyrosine [extracellular space] <=> Glycyl-L-tyrosine [periplasm]

238. Glycyl-L-tyrosine transport via ABC system, periplasmatic (GLYTYRabcpp)
   ATP [cytosol] + Glycyl-L-tyrosine [periplasm] + H2O [cytosol] => ADP [cytosol] + Glycyl-L-tyrosine [cytosol] + H+ [cytosol] + phosphate [cytosol]

239. Glycine diffusion extracellular to periplasm (GLYtex)
   Glycine [extracellular space] <=> Glycine [periplasm]

240. Glycine Reversible Transport via Proton Symport, periplasmatic (GLYt2rpp)
   Glycine [periplasm] + H+ [periplasm] <=> Glycine [cytosol] + H+ [cytosol]

241. Guanosine diffusion extracellular to periplasm (GSNtex)
   Guanosine [extracellular space] <=> Guanosine [periplasm]

242. Guanosine Transport in via Proton Symport Reversible, periplasmatic (GSNt2rpp)
   Guanosine [periplasm] + H+ [periplasm] <=> Guanosine [cytosol] + H+ [cytosol]

243. Water diffusion extracellular to periplasm (H2Otex)
   H2O [extracellular space] <=> H2O [periplasm]

244. H2O Transport via Diffusion, periplasmatic (H2Otpp)
   H2O [periplasm] <=> H2O [cytosol]

245. Hydrogen sulfide diffusion extracellular to periplasm (H2Stex)
   Hydrogen sulfide [extracellular space] <=> Hydrogen sulfide [periplasm]

246. h2s transport (diffusion), periplasmatic (H2Stpp)
   Hydrogen sulfide [periplasm] <=> Hydrogen sulfide [cytosol]

247. Hexadecanoate (n-C16:0) diffusion extracellular to periplasm (HDCAtex)
   Hexadecanoate (n-C16:0) [extracellular space] <=> Hexadecanoate (n-C16:0) [periplasm]

248. Hexadecanoate transport via proton symport, periplasmatic (HDCAt2pp)
   H+ [periplasm] + Hexadecanoate (n-C16:0) [periplasm] => H+ [cytosol] + Hexadecanoate (n-C16:0) [cytosol]

249. Mercury (Hg+2) ABC transporter, periplasmatic (HG2abcpp)
   ATP [cytosol] + H2O [cytosol] + Hg2+ [cytosol] => ADP [cytosol] + H+ [cytosol] + Hg2+ [periplasm] + phosphate [cytosol]

250. Hg2+ diffusion extracellular to periplasm (HG2tex)
   Hg2+ [extracellular space] <=> Hg2+ [periplasm]

251. L-histidine diffusion extracellular to periplasm (HIS_Ltex)
   L-histidine [extracellular space] <=> L-histidine [periplasm]

252. L-histidine transport via ABC system, periplasmatic (HISabcpp), EC 3.6.3.21
   ATP [cytosol] + H2O [cytosol] + L-histidine [periplasm] => ADP [cytosol] + H+ [cytosol] + L-histidine [cytosol] + phosphate [cytosol]

253. L-histidine reversible transport via proton symport, periplasmatic (HISt2rpp)
   H+ [periplasm] + L-histidine [periplasm] <=> H+ [cytosol] + L-histidine [cytosol]

254. Hypoxanthine diffusion extracellular to periplasm (HXANtex)
   Hypoxanthine [extracellular space] <=> Hypoxanthine [periplasm]

255. Hypoxanthine transport irreversible, periplasmatic (HYXNtipp)
   Hypoxanthine [periplasm] => Hypoxanthine [cytosol]

256. proton diffusion extracellular to periplasm (Htex)
   H+ [extracellular space] <=> H+ [periplasm]

257. L-Idonate diffusion extracellular to periplasm (IDON_Ltex)
   L-Idonate [extracellular space] <=> L-Idonate [periplasm]

258. L-idonate transport via proton symport, reversible, periplasmatic (IDONt2rpp), EC 3.6.3
   H+ [periplasm] + L-Idonate [periplasm] <=> H+ [cytosol] + L-Idonate [cytosol]

259. L-isoleucine diffusion extracellular to periplasm (ILE_Ltex)
   L-isoleucine [extracellular space] <=> L-isoleucine [periplasm]

260. L-isoleucine transport via ABC system, periplasmatic (ILEabcpp)
   ATP [cytosol] + H2O [cytosol] + L-isoleucine [periplasm] => ADP [cytosol] + H+ [cytosol] + L-isoleucine [cytosol] + phosphate [cytosol]

261. L-isoleucine reversible transport via proton symport, periplasmatic (ILEt2rpp)
   H+ [periplasm] + L-isoleucine [periplasm] <=> H+ [cytosol] + L-isoleucine [cytosol]

262. myo-inositol diffusion extracellular to periplasm (INOSTtex)
   myo-inositol [extracellular space] <=> myo-inositol [periplasm]

263. Transport of Inositol via Proton Symport, periplasmatic (INSTt2rpp)
   H+ [periplasm] + myo-inositol [periplasm] <=> H+ [cytosol] + myo-inositol [cytosol]

264. Inosine diffusion extracellular to periplasm (INStex)
   Inosine [extracellular space] <=> Inosine [periplasm]

265. Inosine Transport in via Proton Symport, Reversible, periplasmatic (INSt2pp)
   H+ [periplasm] + Inosine [periplasm] <=> H+ [cytosol] + Inosine [cytosol]

266. Isoniazid diffusion extracellular to periplasm (ISNZDtex)
   Isoniazid [extracellular space] <=> Isoniazid [periplasm]

267. Isoniazid permease, periplasmatic (ISNZDppp)
   Isoniazid [periplasm] <=> Isoniazid [cytosol]

268. potassium diffusion extracellular to periplasm (Ktex)
   potassium [extracellular space] <=> potassium [periplasm]

269. potassium transport via uniport reversible (facilitated diffusion), periplasmatic (Kt1rpp)
   potassium [periplasm] <=> potassium [cytosol]

270. potassium proton antiporter irreversible, periplasmatic (Kt3pp)
   H+ [periplasm] + potassium [cytosol] => H+ [cytosol] + potassium [periplasm]

271. D-lactate diffusion extracellular to periplasm (LAC_Dtex)
   D-lactate [extracellular space] <=> D-lactate [periplasm]

272. D-Lactate Transport via Proton Symport, periplasmatic (D_LACt2pp)
   H+ [periplasm] + D-lactate [periplasm] <=> H+ [cytosol] + D-lactate [cytosol]

273. L-lactate diffusion extracellular to periplasm (LAC_Ltex)
   L-lactate [extracellular space] <=> L-lactate [periplasm]

274. L-Lactate Reversible Transport via Proton Symport, periplasmatic (L_LACt2rpp)
   H+ [periplasm] + L-lactate [periplasm] <=> H+ [cytosol] + L-lactate [cytosol]

275. L-leucine diffusion extracellular to periplasm (LEU_Ltex)
   L-leucine [extracellular space] <=> L-leucine [periplasm]

276. L-leucine transport via ABC system, periplasmatic (LEUabcpp)
   ATP [cytosol] + H2O [cytosol] + L-leucine [periplasm] => ADP [cytosol] + H+ [cytosol] + L-leucine [cytosol] + phosphate [cytosol]

277. L-leucine reversible transport via proton symport, periplasmatic (LEUt2rpp)
   H+ [periplasm] + L-leucine [periplasm] <=> H+ [cytosol] + L-leucine [cytosol]

278. Glycodeoxycholic Acid diffusion extracellular to periplasm (M01989tex)
   Glycodeoxycholic Acid [extracellular space] <=> Glycodeoxycholic Acid [periplasm]

279. Maltohexaose diffusion extracellular to periplasm (MALTHXtex)
   Maltohexaose [extracellular space] <=> Maltohexaose [periplasm]

280. maltohexaose transport via ABC system, periplasmatic (MALTHXabcpp)
   ATP [cytosol] + H2O [cytosol] + Maltohexaose [periplasm] => ADP [cytosol] + H+ [cytosol] + Maltohexaose [cytosol] + phosphate [cytosol]

281. maltotriose diffusion extracellular to periplasm (MALTTRtex)
   maltotriose [extracellular space] <=> maltotriose [periplasm]

282. Maltotriose transport via ABC system, periplasmatic (MALTTRabcpp), EC 3.6.3
   ATP [cytosol] + H2O [cytosol] + maltotriose [periplasm] => ADP [cytosol] + H+ [cytosol] + maltotriose [cytosol] + phosphate [cytosol]

283. Maltose diffusion extracellular to periplasm (MALTtex)
   Maltose [extracellular space] <=> Maltose [periplasm]

284. maltose transport via ABC system, periplasmatic (MALTabcpp), EC 3.6.3.19
   ATP [cytosol] + H2O [cytosol] + Maltose [periplasm] => ADP [cytosol] + H+ [cytosol] + Maltose [cytosol] + phosphate [cytosol]

285. maltose transport via PEP:Pyr PTS, periplasmatic (MALTptspp)
   Maltose [periplasm] + Phosphoenolpyruvate [cytosol] => Maltose 6-phosphate [cytosol] + Pyruvate [cytosol]

286. (S)-malate(2-) diffusion extracellular to periplasm (MAL_Ltex)
   L-malate [extracellular space] <=> L-malate [periplasm]

287. na1[c]/malate symporter, periplasmatic (MALNAtpp)
   L-malate [periplasm] + Sodium [periplasm] <=> L-malate [cytosol] + Sodium [cytosol]

288. L-malate reversible transport via proton symport, periplasmatic (MALt2rpp)
   H+ [periplasm] + L-malate [periplasm] <=> H+ [cytosol] + L-malate [cytosol]

289. Malate transport via proton symport (2 H), periplasmatic (MALt2_2pp)
   2 H+ [periplasm] + L-malate [periplasm] => 2 H+ [cytosol] + L-malate [cytosol]

290. D-Mannose 6-phosphate diffusion extracellular to periplasm (MAN6Ptex)
   D-Mannose 6-phosphate [extracellular space] <=> D-Mannose 6-phosphate [periplasm]

291. Mannose-6-phosphate transport via phosphate antiport, periplasmatic (MAN6Pt6_2pp)
   D-Mannose 6-phosphate [periplasm] + 2 phosphate [cytosol] => D-Mannose 6-phosphate [cytosol] + 2 phosphate [periplasm]

292. mannotriose (beta-1,4) diffusion extracellular to periplasm (MANTRtex)
   mannotriose (beta-1,4) [extracellular space] <=> mannotriose (beta-1,4) [periplasm]

293. mannotriose transport via ABC transporter, periplasmatic (MANTRabcpp)
   ATP [cytosol] + H2O [cytosol] + mannotriose (beta-1,4) [periplasm] => ADP [cytosol] + H+ [cytosol] + mannotriose (beta-1,4) [cytosol] + phosphate [cytosol]

294. D-Mannose diffusion extracellular to periplasm (MANtex)
   D-Mannose [extracellular space] <=> D-Mannose [periplasm]

295. mannose transport via ABC transporter, periplasmatic (MANabcpp)
   ATP [cytosol] + H2O [cytosol] + D-Mannose [periplasm] => ADP [cytosol] + H+ [cytosol] + D-Mannose [cytosol] + phosphate [cytosol]

296. D-mannose transport via PEP:Pyr PTS, periplasmatic (MANptspp)
   D-Mannose [periplasm] + Phosphoenolpyruvate [cytosol] => D-Mannose 6-phosphate [cytosol] + Pyruvate [cytosol]

297. Melibiose diffusion extracellular to periplasm (MELIBtex)
   Melibiose [extracellular space] <=> Melibiose [periplasm]

298. melibiose transport via ABC system (import), periplasmatic (MELIBabcpp)
   ATP [cytosol] + H2O [cytosol] + Melibiose [periplasm] => ADP [cytosol] + H+ [cytosol] + Melibiose [cytosol] + phosphate [cytosol]

299. Melibiose transport in via symport, reversible, periplasmatic (MELIBt2rpp)
   H+ [periplasm] + Melibiose [periplasm] <=> H+ [cytosol] + Melibiose [cytosol]

300. L-methionyl-L-alanine diffusion extracellular to periplasm (METALAtex)
   L-methionyl-L-alanine [extracellular space] <=> L-methionyl-L-alanine [periplasm]

301. L-methionyl-L-alanine transport via ABC system, periplasmatic (METALAabcpp)
   ATP [cytosol] + H2O [cytosol] + L-methionyl-L-alanine [periplasm] => ADP [cytosol] + H+ [cytosol] + L-methionyl-L-alanine [cytosol] + phosphate [cytosol]

302. L-methionine-R-sulfoxide diffusion extracellular to periplasm (METSOX_R_Ltex)
   L-methionine-R-sulfoxide [extracellular space] <=> L-methionine-R-sulfoxide [periplasm]

303. L-methionine R-oxide transport via ABC system, periplasmatic (METSOX2abcpp)
   ATP [cytosol] + H2O [cytosol] + L-methionine-R-sulfoxide [periplasm] => ADP [cytosol] + H+ [cytosol] + L-methionine-R-sulfoxide [cytosol] + phosphate [cytosol]

304. L-Methionine Sulfoxide diffusion extracellular to periplasm (METSOX_S_Ltex)
   L-Methionine Sulfoxide [extracellular space] <=> L-Methionine Sulfoxide [periplasm]

305. L-methionine S-oxide transport via ABC system, periplasmatic (METSOX1abcpp)
   ATP [cytosol] + H2O [cytosol] + L-Methionine Sulfoxide [periplasm] => ADP [cytosol] + H+ [cytosol] + L-Methionine Sulfoxide [cytosol] + phosphate [cytosol]

306. D-Methionine diffusion extracellular to periplasm (MET_Dtex)
   D-Methionine [extracellular space] <=> D-Methionine [periplasm]

307. D-methionine transport via ABC system, periplasmatic (METDabcpp)
   ATP [cytosol] + H2O [cytosol] + D-Methionine [periplasm] => ADP [cytosol] + H+ [cytosol] + D-Methionine [cytosol] + phosphate [cytosol]

308. L-methionine diffusion extracellular to periplasm (MET_Ltex)
   L-methionine [extracellular space] <=> L-methionine [periplasm]

309. L-methionine transport via ABC system, periplasmatic (METabcpp)
   ATP [cytosol] + H2O [cytosol] + L-methionine [periplasm] => ADP [cytosol] + H+ [cytosol] + L-methionine [cytosol] + phosphate [cytosol]

310. magnesium diffusion extracellular to periplasm (MG2tex)
   magnesium [extracellular space] <=> magnesium [periplasm]

311. magnesium transport via ABC system, periplasmatic (MG2abcpp)
   ATP [cytosol] + H2O [cytosol] + magnesium [periplasm] => ADP [cytosol] + H+ [cytosol] + magnesium [cytosol] + phosphate [cytosol]

312. magnesium transport in/out via permease (no H+), periplasmatic (MGt5pp)
   magnesium [cytosol] <=> magnesium [periplasm]

313. Mn2+ diffusion extracellular to periplasm (MN2tex)
   Mn2+ [extracellular space] <=> Mn2+ [periplasm]

314. manganese transport via ABC system, periplasmatic (MNabcpp)
   ATP [cytosol] + H2O [cytosol] + Mn2+ [periplasm] => ADP [cytosol] + H+ [cytosol] + Mn2+ [cytosol] + phosphate [cytosol]

315. manganese transport in via proton symport, periplasmatic (MNt2pp)
   H+ [periplasm] + Mn2+ [periplasm] => H+ [cytosol] + Mn2+ [cytosol]

316. D-Mannitol diffusion extracellular to periplasm (MNLtex)
   D-Mannitol [extracellular space] <=> D-Mannitol [periplasm]

317. mannitol transport via PEP:Pyr PTS, periplasmatic (MNLptspp)
   D-Mannitol [periplasm] + Phosphoenolpyruvate [cytosol] => D-Mannitol 1-phosphate [cytosol] + Pyruvate [cytosol]

318. Menaquinone 8 diffusion extracellular to periplasm (MQN8tex)
   Menaquinone 8 [extracellular space] <=> Menaquinone 8 [periplasm]

319. Sodium diffusion extracellular to periplasm (NA1tex)
   Sodium [extracellular space] <=> Sodium [periplasm]

320. Nicotinic acid transport by proton symport reversible, periplasmatic (NACt2rpp)
   H+ [cytosol] + Nicotinate [cytosol] <=> H+ [periplasm] + Nicotinate [periplasm]

321. Nicotinate diffusion extracellular to periplasm (NACtex)
   Nicotinate [extracellular space] <=> Nicotinate [periplasm]

322. sodium transport out via proton antiport, periplasmatic (NAt3pp)
   H+ [periplasm] + Sodium [cytosol] => H+ [cytosol] + Sodium [periplasm]

323. Nitrosochloramphenicol diffusion extracellular to periplasm (NCHLPHNCLtex)
   Nitrosochloramphenicol [extracellular space] <=> Nitrosochloramphenicol [periplasm]

324. Transport of Ammonium ion, periplasmatic (NH4tbpp)
   Ammonium [periplasm] <=> Ammonium [cytosol]

325. Ammonium diffusion extracellular to periplasm (NH4tex)
   Ammonium [extracellular space] <=> Ammonium [periplasm]

326. nickel diffusion extracellular to periplasm (NI2tex)
   nickel [extracellular space] <=> nickel [periplasm]

327. nickel transport via ABC system, periplasmatic (NIabcpp)
   ATP [cytosol] + H2O [cytosol] + nickel [periplasm] => ADP [cytosol] + H+ [cytosol] + nickel [cytosol] + phosphate [cytosol]

328. NMN diffusion extracellular to periplasm (NMNtex)
   NMN [extracellular space] <=> NMN [periplasm]

329. NMN permease, periplasmatic (NMNPpp)
   NMN [periplasm] => NMN [cytosol]

330. Nitrite diffusion extracellular to periplasm (NO2tex)
   Nitrite [extracellular space] <=> Nitrite [periplasm]

331. nitrite transport in via proton symport, irreversible, periplasmatic (NO2t2pp)
   H+ [periplasm] + Nitrite [periplasm] => H+ [cytosol] + Nitrite [cytosol]

332. Nitrate diffusion extracellular to periplasm (NO3tex)
   Nitrate [extracellular space] <=> Nitrate [periplasm]

333. nitrate transport in via proton symport, periplasmatic (NO3t2pp)
   H+ [periplasm] + Nitrate [periplasm] => H+ [cytosol] + Nitrate [cytosol]

334. Nitrazepam, Benzalin, Neozepam diffusion extracellular to periplasm (NZPtex)
   Nitrazepam, Benzalin, Neozepam [extracellular space] <=> Nitrazepam, Benzalin, Neozepam [periplasm]

335. O2 transport in via diffusion, periplasmatic (O2t5ipp)
   O2 [periplasm] => O2 [cytosol]

336. O2 diffusion extracellular to periplasm (O2tex)
   O2 [extracellular space] <=> O2 [periplasm]

337. Oxaloacetate diffusion extracellular to periplasm (OAAtex), EC 5.3.2.2
   Oxaloacetate [extracellular space] <=> Oxaloacetate [periplasm]

338. Oxaloacetate transport in via proton symport reversible, periplasmatic (OAAt2rpp)
   H+ [periplasm] + Oxaloacetate [periplasm] <=> H+ [cytosol] + Oxaloacetate [cytosol]

339. octadecanoate (n-C18:0) diffusion extracellular to periplasm (OCDCAtex)
   octadecanoate (n-C18:0) [extracellular space] <=> octadecanoate (n-C18:0) [periplasm]

340. Octadecanoate transport via proton symport, periplasmatic (OCDCAt2pp)
   H+ [periplasm] + octadecanoate (n-C18:0) [periplasm] => H+ [cytosol] + octadecanoate (n-C18:0) [cytosol]

341. Oxalate secretion by diffusion, periplasmatic (OXAtepp)
   oxalate(2-) [cytosol] => oxalate(2-) [periplasm]

342. oxalate(2-) diffusion extracellular to periplasm (OXAtex)
   oxalate(2-) [extracellular space] <=> oxalate(2-) [periplasm]

343. Lead diffusion extracellular to periplasm (PBtex)
   Lead [extracellular space] <=> Lead [periplasm]

344. Lead (Pb+2) ABC transporter, periplasmatic (PBtpp)
   ATP [cytosol] + H2O [cytosol] + Lead [cytosol] => ADP [cytosol] + H+ [cytosol] + Lead [periplasm] + phosphate [cytosol]

345. Protoheme diffusion extracellular to periplasm (PHEMEtex)
   Protoheme [extracellular space] <=> Protoheme [periplasm]

346. Heme transport via ABC system, periplasmatic (HEMEtipp)
   ATP [cytosol] + H2O [cytosol] + Protoheme [periplasm] => ADP [cytosol] + H+ [cytosol] + Protoheme [cytosol] + phosphate [cytosol]

347. L-phenylalanine diffusion extracellular to periplasm (PHE_Ltex)
   L-phenylalanine [extracellular space] <=> L-phenylalanine [periplasm]

348. L-phenylalanine reversible transport via proton symport, periplasmatic (PHEt2rpp)
   H+ [periplasm] + L-phenylalanine [periplasm] <=> H+ [cytosol] + L-phenylalanine [cytosol]

349. phosphate transport via ABC system, periplasmatic (PIabcpp)
   ATP [cytosol] + H2O [cytosol] + phosphate [periplasm] => ADP [cytosol] + H+ [cytosol] + 2 phosphate [cytosol]

350. PIt6b irreversible, periplasmatic (PIt6bipp)
   H+ [periplasm] + phosphate [periplasm] => H+ [cytosol] + phosphate [cytosol]

351. PIt7ir, periplasmatic (PIt7irpp)
   3 Sodium [periplasm] + phosphate [periplasm] => 3 Sodium [cytosol] + phosphate [cytosol]

352. hydrogenphosphate diffusion extracellular to periplasm (PItex)
   phosphate [extracellular space] <=> phosphate [periplasm]

353. (R)-Pantothenate diffusion extracellular to periplasm (PNTO_Rtex)
   (R)-Pantothenate [extracellular space] <=> (R)-Pantothenate [periplasm]

354. Pantothenate sodium symporter, periplasmatic (PNTOt4pp)
   Sodium [periplasm] + (R)-Pantothenate [periplasm] => Sodium [cytosol] + (R)-Pantothenate [cytosol]

355. Propionate transport via proton symport reversible, periplasmatic (PPAt2rpp)
   H+ [cytosol] + Propionate [cytosol] <=> H+ [periplasm] + Propionate [periplasm]

356. propionate diffusion extracellular to periplasm (PPAtex)
   Propionate [extracellular space] <=> Propionate [periplasm]

357. Diphosphate exporter, periplasmatic (PPItepp)
   Diphosphate [cytosol] => Diphosphate [periplasm]

358. Diphosphate diffusion extracellular to periplasm (PPItex)
   Diphosphate [extracellular space] <=> Diphosphate [periplasm]

359. Phenylpropanoate diffusion extracellular to periplasm (PPPNtex)
   Phenylpropanoate [extracellular space] <=> Phenylpropanoate [periplasm]

360. 3-phenylpropionate transport via proton symport, reversible, periplasmatic (PPPNt2rpp)
   H+ [periplasm] + Phenylpropanoate [periplasm] <=> H+ [cytosol] + Phenylpropanoate [cytosol]

361. L-proline diffusion extracellular to periplasm (PRO_Ltex)
   L-proline [extracellular space] <=> L-proline [periplasm]

362. Transport of Proline via Pat4, periplasmatic (PROPAT4tepp)
   L-proline [periplasm] <=> L-proline [cytosol]

363. L-proline transport via ABC system, periplasmatic (PROabcpp)
   ATP [cytosol] + H2O [cytosol] + L-proline [periplasm] => ADP [cytosol] + H+ [cytosol] + phosphate [cytosol] + L-proline [cytosol]

364. L proline transport in via proton symport, periplasmatic (PROt2pp)
   H+ [periplasm] + L-proline [periplasm] => H+ [cytosol] + L-proline [cytosol]

365. Na+/Proline-L Symporter, periplasmatic (PROt4pp)
   Sodium [periplasm] + L-proline [periplasm] => Sodium [cytosol] + L-proline [cytosol]

366. Putrescine diffusion extracellular to periplasm (PTRCtex)
   Putrescine [extracellular space] <=> Putrescine [periplasm]

367. Putrescine-ABC transport, periplasmatic (PTRCabcpp), EC 3.6.3.31
   ATP [cytosol] + H2O [cytosol] + Putrescine [periplasm] => ADP [cytosol] + H+ [cytosol] + phosphate [cytosol] + Putrescine [cytosol]

368. putrescine transport in via proton symport, periplasmatic (PTRCt2pp)
   H+ [periplasm] + Putrescine [periplasm] => H+ [cytosol] + Putrescine [cytosol]

369. pyruvate diffusion extracellular to periplasm (PYRtex)
   Pyruvate [extracellular space] <=> Pyruvate [periplasm]

370. Ubiquinone-8 diffusion extracellular to periplasm (Q8tex)
   Ubiquinone-8 [extracellular space] <=> Ubiquinone-8 [periplasm]

371. D-ribose diffusion extracellular to periplasm (RIB_Dtex)
   D-ribose [extracellular space] <=> D-ribose [periplasm]

372. D-ribose transport via ABC system, periplasmatic (RIBabcpp), EC 3.6.3.17
   ATP [cytosol] + H2O [cytosol] + D-ribose [periplasm] => ADP [cytosol] + H+ [cytosol] + phosphate [cytosol] + D-ribose [cytosol]

373. D-ribose transport out via ABC system, periplasmatic (RIBABCtepp)
   ATP [cytosol] + H2O [cytosol] + D-ribose [cytosol] => ADP [cytosol] + H+ [cytosol] + phosphate [cytosol] + D-ribose [periplasm]

374. L-Rhamnose diffusion extracellular to periplasm (RMNtex)
   L-Rhamnose [extracellular space] <=> L-Rhamnose [periplasm]

375. L-rhamnose transport via proton symport, periplasmatic (RMNt2pp)
   H+ [periplasm] + L-Rhamnose [periplasm] <=> H+ [cytosol] + L-Rhamnose [cytosol]

376. Salicin diffusion extracellular to periplasm (SALCNtex)
   Salicin [extracellular space] <=> Salicin [periplasm]

377. salicin transport via PEP:Pyr PTS, periplasmatic (SALCptspp)
   Phosphoenolpyruvate [cytosol] + Salicin [periplasm] => Pyruvate [cytosol] + Salicin 6-phosphate [cytosol]

378. D-glucitol diffusion extracellular to periplasm (SBT_Dtex)
   D-glucitol [extracellular space] <=> D-glucitol [periplasm]

379. D sorbitol transport via PEPPyr PTS, periplasmatic (SBTptspp)
   Phosphoenolpyruvate [cytosol] + D-glucitol [periplasm] => Pyruvate [cytosol] + D-Sorbitol 6-phosphate [cytosol]

380. D sorbitol transport in via proton symport, periplasmatic (SBTt6pp)
   H+ [periplasm] + D-glucitol [periplasm] <=> H+ [cytosol] + D-glucitol [cytosol]

381. D-serine diffusion extracellular to periplasm (SER_Dtex)
   D-serine [extracellular space] <=> D-serine [periplasm]

382. d_Serine transport via proton symport, periplasmatic (DSERt2rpp)
   H+ [periplasm] + D-serine [periplasm] <=> H+ [cytosol] + D-serine [cytosol]

383. L-serine diffusion extracellular to periplasm (SER_Ltex)
   L-serine [extracellular space] <=> L-serine [periplasm]

384. L-serine reversible transport via proton symport, periplasmatic (SERt2rpp)
   H+ [periplasm] + L-serine [periplasm] <=> H+ [cytosol] + L-serine [cytosol]

385. Siroheme diffusion extracellular to periplasm (SHEMEtex)
   Siroheme [extracellular space] <=> Siroheme [periplasm]

386. Siroheme transport via ABC system, periplasmatic (SHEMEabcpp)
   ATP [cytosol] + H2O [cytosol] + Siroheme [periplasm] => ADP [cytosol] + H+ [cytosol] + phosphate [cytosol] + Siroheme [cytosol]

387. sulfate diffusion extracellular to periplasm (SO4tex)
   sulfate [extracellular space] <=> sulfate [periplasm]

388. sulfate transport via ABC system, periplasmatic (SULabcpp), EC 3.6.3.25
   ATP [cytosol] + H2O [cytosol] + sulfate [periplasm] => ADP [cytosol] + H+ [cytosol] + phosphate [cytosol] + sulfate [cytosol]

389. Spermidine diffusion extracellular to periplasm (SPMDtex)
   Spermidine [extracellular space] <=> Spermidine [periplasm]

390. spermidine transport via ABC system, periplasmatic (SPMDabcpp), EC 3.6.3.31
   ATP [cytosol] + H2O [cytosol] + Spermidine [periplasm] => ADP [cytosol] + H+ [cytosol] + phosphate [cytosol] + Spermidine [cytosol]

391. Sucrose diffusion extracellular to periplasm (SUCRtex)
   Sucrose [extracellular space] <=> Sucrose [periplasm]

392. sucrose transport via PEP:Pyr PTS, periplasmatic (SUCptspp)
   Phosphoenolpyruvate [cytosol] + Sucrose [periplasm] => Pyruvate [cytosol] + Sucrose 6-phosphate [cytosol]

393. Taurine diffusion extracellular to periplasm (TAURtex)
   Taurine [extracellular space] <=> Taurine [periplasm]

394. Taurocholate diffusion extracellular to periplasm (TCHOLAtex)
   taurocholate [extracellular space] <=> taurocholate [periplasm]

395. taurochenodeoxycholate diffusion extracellular to periplasm (TDCHOLAtex)
   taurochenodeoxycholate [extracellular space] <=> taurochenodeoxycholate [periplasm]

396. Taurodeoxycholic acid diffusion extracellular to periplasm (TDECHOLAtex)
   Taurodeoxycholic acid [extracellular space] <=> Taurodeoxycholic acid [periplasm]

397. Thiamin diffusion extracellular to periplasm (THMtex)
   Thiamin [extracellular space] <=> Thiamin [periplasm]

398. thiamine transport via ABC system, periplasmatic (THMabcpp)
   ATP [cytosol] + H2O [cytosol] + Thiamin [periplasm] => ADP [cytosol] + H+ [cytosol] + phosphate [cytosol] + Thiamin [cytosol]

399. L-threonine diffusion extracellular to periplasm (THR_Ltex)
   L-threonine [extracellular space] <=> L-threonine [periplasm]

400. L-threonine reversible transport via proton symport, periplasmatic (THRt2rpp)
   H+ [periplasm] + L-threonine [periplasm] <=> H+ [cytosol] + L-threonine [cytosol]

401. Thymidine diffusion extracellular to periplasm (THYMDtex)
   Thymidine [extracellular space] <=> Thymidine [periplasm]

402. Thymidine Transport in via Proton Symport Reversible, periplasmatic (THMDt2rpp)
   H+ [periplasm] + Thymidine [periplasm] <=> H+ [cytosol] + Thymidine [cytosol]

403. Trimethylamine N-oxide diffusion extracellular to periplasm (TMAOtex)
   Trimethylamine N-oxide [extracellular space] <=> Trimethylamine N-oxide [periplasm]

404. trimethylamine diffusion extracellular to periplasm (TMAtex)
   trimethylamine [extracellular space] <=> trimethylamine [periplasm]

405. Trehalose diffusion extracellular to periplasm (TREtex)
   Trehalose [extracellular space] <=> Trehalose [periplasm]

406. trehalose transport via PEP:Pyr PTS, periplasmatic (TREptspp), EC 2.7.1.69
   Phosphoenolpyruvate [cytosol] + Trehalose [periplasm] => Pyruvate [cytosol] + alpha,alpha-Trehalose 6-phosphate [cytosol]

407. L-tryptophan diffusion extracellular to periplasm (TRP_Ltex)
   L-tryptophan [extracellular space] <=> L-tryptophan [periplasm]

408. L-tryptophan reversible transport via proton symport, periplasmatic (TRPt2rpp)
   H+ [periplasm] + L-tryptophan [periplasm] <=> H+ [cytosol] + L-tryptophan [cytosol]

409. thiosulfate(2-) diffusion extracellular to periplasm (TSULtex)
   thiosulfate(2-) [extracellular space] <=> thiosulfate(2-) [periplasm]

410. thiosulfate transport via ABC system, periplasmatic (TSULabcpp), EC 3.6.3.25
   ATP [cytosol] + H2O [cytosol] + thiosulfate(2-) [periplasm] => ADP [cytosol] + H+ [cytosol] + phosphate [cytosol] + thiosulfate(2-) [cytosol]

411. tetradecanoate (n-C14:0) diffusion extracellular to periplasm (TTDCAtex)
   tetradecanoate (n-C14:0) [extracellular space] <=> tetradecanoate (n-C14:0) [periplasm]

412. Tetradecanoate transport via proton symport, periplasmatic (TTDCAt2pp)
   H+ [periplasm] + tetradecanoate (n-C14:0) [periplasm] => H+ [cytosol] + tetradecanoate (n-C14:0) [cytosol]

413. L-tyrosine diffusion extracellular to periplasm (TYR_Ltex)
   L-tyrosine [extracellular space] <=> L-tyrosine [periplasm]

414. uracil diffusion extracellular to periplasm (URAtex)
   uracil [extracellular space] <=> uracil [periplasm]

415. uracil transport in via proton symport, periplasmatic (URAt2pp)
   H+ [periplasm] + uracil [periplasm] => H+ [cytosol] + uracil [cytosol]

416. Uridine diffusion extracellular to periplasm (URItex)
   Uridine [extracellular space] <=> Uridine [periplasm]

417. Uridine Transport in via Proton Symport Reversible, periplasmatic (URIt2rpp)
   H+ [periplasm] + Uridine [periplasm] <=> H+ [cytosol] + Uridine [cytosol]

418. L-valine diffusion extracellular to periplasm (VAL_Ltex)
   L-valine [extracellular space] <=> L-valine [periplasm]

419. L-valine transport via ABC system, periplasmatic (VALabcpp)
   ATP [cytosol] + H2O [cytosol] + L-valine [periplasm] => ADP [cytosol] + H+ [cytosol] + phosphate [cytosol] + L-valine [cytosol]

420. L-valine reversible transport via proton symport, periplasmatic (VALt2rpp)
   H+ [periplasm] + L-valine [periplasm] <=> H+ [cytosol] + L-valine [cytosol]

421. Xanthine diffusion extracellular to periplasm (XANtex)
   Xanthine [extracellular space] <=> Xanthine [periplasm]

422. xanthine transport in via proton symport, periplasmatic (XANt2pp)
   H+ [periplasm] + Xanthine [periplasm] => H+ [cytosol] + Xanthine [cytosol]

423. xanthosine diffusion extracellular to periplasm (XTSNtex)
   xanthosine [extracellular space] <=> xanthosine [periplasm]

424. Xanthosine transport via proton symport (periplasm), periplasmatic (XTSNt2rpp)
   H+ [periplasm] + xanthosine [periplasm] <=> H+ [cytosol] + xanthosine [cytosol]

425. aldehydo-D-xylose diffusion extracellular to periplasm (XYL_Dtex)
   aldehydo-D-xylose [extracellular space] <=> aldehydo-D-xylose [periplasm]

426. D-xylose transport via ABC system, periplasmatic (XYLabcpp)
   ATP [cytosol] + H2O [cytosol] + aldehydo-D-xylose [periplasm] => ADP [cytosol] + H+ [cytosol] + phosphate [cytosol] + aldehydo-D-xylose [cytosol]

427. D-Xylose Reversible Transport, periplasmatic (XYLtpp)
   aldehydo-D-xylose [periplasm] <=> aldehydo-D-xylose [cytosol]

428. Zinc diffusion extracellular to periplasm (ZN2tex)
   Zinc [extracellular space] <=> Zinc [periplasm]

429. zinc transport via ABC system, periplasmatic (ZNabcpp), EC 3.6.3.5
   ATP [cytosol] + H2O [cytosol] + Zinc [periplasm] => ADP [cytosol] + H+ [cytosol] + phosphate [cytosol] + Zinc [cytosol]